A KEGG organism pathway
Organism: Borreliella burgdorferi N40 (Prokaryotes > Bacteria > Spirochaetota > Borreliella)
The steps and any description are KEGG's general ones. This genome's genes are matched to them by orthology.

## Genes
* eno (BbuN40_0337): phosphopyruvate hydratase [K01689; EC 4.2.1.11]
* BbuN40_0805: polyribonucleotide nucleotidyltransferase [K00962; EC 2.7.7.8]
* rho (BbuN40_0230): transcription termination factor Rho [K03628]
* BbuN40_0504: conserved hypothetical protein [K18682; EC 3.1.-.-]
* BbuN40_0727: phosphofructokinase [K00850; EC 2.7.1.11]
* dnaK (BbuN40_0518): chaperone protein DnaK [K04043]
* groL (BbuN40_0649): chaperonin GroL [K04077; EC 5.6.1.7]

This pathway is RNA degradation - Borreliella burgdorferi N40.
KEGG pathway bbn03018
Class: Genetic Information Processing > Folding, sorting and degradation
